Brucella_SEED_model (jotech/gapseq): Cysteine and methionine metabolism
Organism: an organism or community that the file does not name
21 reactions and 21 genes.
The model file names no subsystems; reactions are grouped by the subsystem or pathway that their identifiers have in BiGG, VMH, KEGG or MetaCyc, so a group may be only a fragment of its pathway.

1. acetyl CoA L serine O acetyltransferase (rxn00423_c0), EC 2.3.1.30
   Acetyl-CoA + L-Serine -> CoA + O-Acetyl-L-serine  (cytosol_0)
   Genes: fig|6666666.289771.peg.1674

2. O3 acetyl L serine hydrogen sulfide 2 amino 2 carboxyethyltransferase (rxn00649_c0), EC 2.5.1.47, 2.5.1.65
   H2S + O-Acetyl-L-serine -> Acetate + L-Cysteine  (cytosol_0)
   Genes: fig|6666666.289771.peg.2575

3. O-Acetyl-L-homoserine succinate-lyase (adding cysteine) (rxn02302_c0), EC 2.5.1.48
   L-Cysteine + O-Acetyl-L-homoserine <-> Acetate + H+ + Cystathionine  (cytosol_0)
   Genes: fig|6666666.289771.peg.310

4. L Cysteine hydrogen sulfide lyase deaminating pyruvate forming (rxn00566_c0), EC 4.1.99.1, 4.4.1.1, 4.4.1.28
   H2O + L-Cysteine -> NH3 + Pyruvate + H+ + H2S  (cytosol_0)
   Genes: fig|6666666.289771.peg.872

5. 3-Mercaptopyruvate:cyanide sulfurtransferase (rxn02229_c0), EC 2.8.1.2
   Sulfite + Mercaptopyruvate <-> Pyruvate + H2S2O3  (cytosol_0)
   Genes: fig|6666666.289771.peg.4942

6. 3-sulfolactate bisulfite-lyase (rxn07449_c0), EC 4.4.1.24
   3-Sulfolactate <-> Pyruvate + Sulfite  (cytosol_0)
   Genes: fig|6666666.289771.peg.62 or fig|6666666.289771.peg.1678

7. O acetyl L homoserine acetate lyase L homocysteine forming (rxn06078_c0)
   H2S2O3 + O-Acetyl-L-homoserine + trdrd -> Acetate + H+ + Sulfite + Homocysteine + trdox  (cytosol_0)
   Genes: fig|6666666.289771.peg.943 or fig|6666666.289771.peg.351

8. 5-Methyltetrahydrofolate:L-homocysteine S-methyltransferase (rxn00693_c0), EC 2.1.1.13
   Homocysteine + 5-Methyltetrahydrofolate <-> L-Methionine + Tetrahydrofolate  (cytosol_0)
   Genes: fig|6666666.289771.peg.207

9. ATP L methionine S adenosyltransferase (rxn00126_c0), EC 2.5.1.6
   H2O + ATP + L-Methionine -> Phosphate + PPi + S-Adenosyl-L-methionine + H+  (cytosol_0)
   Genes: fig|6666666.289771.peg.2887

10. S-Adenosyl-L-homocysteine hydrolase (rxn00141_c0), EC 3.3.1.1
   H2O + S-Adenosyl-homocysteine <-> Homocysteine + Adenosine  (cytosol_0)
   Genes: fig|6666666.289771.peg.2811 or fig|6666666.289771.peg.3193

11. O4 succinyl L homoserine hydrogen sulfide S 3 amino 3 carboxypropyltransferase (rxn05957_c0), EC 2.5.1.-, 2.5.1.48
   H2S + O-Succinyl-L-homoserine -> Succinate + Homocysteine  (cytosol_0)
   Genes: fig|6666666.289771.peg.943 or fig|6666666.289771.peg.351

12. O acetyl L homoserine hydrogen sulfide S 3 amino 3 carboxypropyltransferase (rxn00952_c0), EC 2.5.1.49, 4.2.99.10
   H2S + O-Acetyl-L-homoserine -> Acetate + Homocysteine  (cytosol_0)
   Genes: fig|6666666.289771.peg.943 or fig|6666666.289771.peg.351

13. S-Adenosyl-L-homocysteine homocysteinylribohydrolase (rxn00143_c0), EC 3.2.2.9
   H2O + S-Adenosyl-homocysteine <-> Adenine + S-Ribosylhomocysteine  (cytosol_0)
   Genes: fig|6666666.289771.peg.4696 and fig|6666666.289771.peg.4696

14. Methylthioadenosine methylthioribohydrolase (rxn01021_c0), EC 3.2.2.16, 3.2.2.9
   H2O + 5-Methylthioadenosine <-> Adenine + 5-Methylthio-D-ribose  (cytosol_0)
   Genes: fig|6666666.289771.peg.4696 and fig|6666666.289771.peg.4696

15. ATP:S5-methyl-5-thio-D-ribose 1-phosphotransferase (rxn02894_c0), EC 2.7.1.100
   ATP + 5-Methylthio-D-ribose <-> ADP + H+ + methylthioribose-1-phosphate  (cytosol_0)
   Genes: fig|6666666.289771.peg.3755

16. 5-Methylthio-5-deoxy-D-ribose-1-phosphate ketol-isomerase (rxn03057_c0), EC 5.3.1.23
   methylthioribose-1-phosphate <-> methylthioribulose-1-phosphate  (cytosol_0)
   Genes: fig|6666666.289771.peg.3752

17. Acetyl-CoA:L-homoserine O-acetyltransferase (rxn01303_c0), EC 2.3.1.31
   Acetyl-CoA + L-Homoserine -> CoA + O-Acetyl-L-homoserine  (cytosol_0)
   Genes: fig|6666666.289771.peg.2564

18. 3-Mercaptolactate:NAD+ oxidoreductase (rxn02228_c0), EC 1.1.1.27
   NAD + 3-Mercaptolactate <-> NADH + H+ + Mercaptopyruvate  (cytosol_0)
   Genes: fig|6666666.289771.peg.3481 or fig|6666666.289771.peg.2077

19. S-Adenosylmethioninamine:putrescine 3-aminopropyltransferase (rxn01406_c0), EC 2.5.1.16
   Putrescine + S-Adenosylmethioninamine -> H+ + 5-Methylthioadenosine + Spermidine  (cytosol_0)
   Genes: fig|6666666.289771.peg.927

20. Succinyl-CoA:L-homoserine O-succinyltransferase (rxn01304_c0), EC 2.3.1.46
   Succinyl-CoA + L-Homoserine -> CoA + O-Succinyl-L-homoserine  (cytosol_0)
   Genes: fig|6666666.289771.peg.4398

21. O Succinyl L homoserine succinate lyase deaminating 2 oxobutanoate forming (rxn00740_c0), EC 2.5.1.48, 4.3.1.-
   H2O + O-Succinyl-L-homoserine -> NH3 + Succinate + H+ + 2-Oxobutyrate  (cytosol_0)
   Genes: fig|6666666.289771.peg.310

Genes: fig|6666666.289771.peg.1674, fig|6666666.289771.peg.4696, fig|6666666.289771.peg.2575, fig|6666666.289771.peg.3752, fig|6666666.289771.peg.943, fig|6666666.289771.peg.351, fig|6666666.289771.peg.872, fig|6666666.289771.peg.2887, fig|6666666.289771.peg.310, fig|6666666.289771.peg.4942, fig|6666666.289771.peg.3755, fig|6666666.289771.peg.2564, fig|6666666.289771.peg.3481, fig|6666666.289771.peg.2077, fig|6666666.289771.peg.62, fig|6666666.289771.peg.1678, fig|6666666.289771.peg.207, fig|6666666.289771.peg.927, fig|6666666.289771.peg.2811, fig|6666666.289771.peg.3193, fig|6666666.289771.peg.4398